AGORA2 Salmonella enterica subsp enterica serovar Enteritidis str P125109: Galactose metabolism
Organism: Salmonella enterica subsp enterica serovar Enteritidis str P125109
9 reactions and 10 genes.

1. galactonate dehydratase (GALCTND), EC 4.2.1.6
   D-Galactonate -> 2-Dehydro-3-deoxy-D-galactonate + H2O  (cytosol)
   Genes: SEN_RS18920

2. 2-dehydro-3-deoxygalactonokinase (DDGALK), EC 2.7.1.58
   2-Dehydro-3-deoxy-D-galactonate + ATP -> 2-Dehydro-3-deoxy-D-galactonate 6-phosphate + ADP + H+  (cytosol)
   Genes: SEN_RS18930

3. 2-dehydro-3-deoxy-6-phosphogalactonate aldolase (DDPGALA), EC 4.1.2.21
   2-Dehydro-3-deoxy-D-galactonate 6-phosphate <-> Glyceraldehyde 3-phosphate + Pyruvate  (cytosol)
   Genes: SEN_RS18925

4. Galactokinase (GALK), EC 2.7.1.6
   ATP + D-Galactose -> ADP + D-galactopyranose 1-phosphate + H+  (cytosol)
   Genes: SEN_RS03730

5. Galactose-1-Phosphate Uridylyltransferase (GALT), EC 2.7.7.10, 2.7.7.64
   D-galactopyranose 1-phosphate + H+ + UTP <-> Diphosphate + UDP-D-galactose(2-)  (cytosol)
   Genes: SEN_RS03735

6. UDPglucose 4-Epimerase (UDPG4E), EC 5.1.3.2
   UDPglucose <-> UDP-D-galactose(2-)  (cytosol)
   Genes: SEN_RS03740 or SEN_RS10865

7. UDPglucose-Hexose-1-Phosphate Uridylyltransferase (UGLT), EC 2.7.7.12
   D-galactopyranose 1-phosphate + UDPglucose <-> D-Glucose 1-phosphate + UDP-D-galactose(2-)  (cytosol)

8. UTP-Glucose-1-Phosphate Uridylyltransferase (GALU), EC 2.7.7.9
   D-Glucose 1-phosphate + H+ + UTP <-> Diphosphate + UDPglucose  (cytosol)
   Genes: SEN_RS06650 or SEN_RS10910

9. Galactitol-1-phosphate dehydrogenase (GLTPD), EC 1.1.1.251
   Galactitol 1-phosphate + NAD+ <-> H+ + NADH + D-Tagatose 6-phosphate  (cytosol)
   Genes: SEN_RS16100

Genes: SEN_RS18930, SEN_RS18925, SEN_RS18920, SEN_RS03730, SEN_RS03735, SEN_RS06650, SEN_RS10910, SEN_RS16100, SEN_RS03740, SEN_RS10865